# Metabolic pathways - Actinomyces sp. oral taxon 414 (part 1 of 5)
KEGG pathway acq01100
Organism: Actinomyces sp. oral taxon 414 (Prokaryotes > Bacteria > Actinomycetota > Actinomyces)
The steps and any description are KEGG's general ones. This genome's genes are matched to them by orthology.
Class: Pathway map

Fatty acid biosynthesis, elongation (module M00083, complete in this genome)
(1) Acetyl-[acyl-carrier protein] + Malonyl-[acyl-carrier protein] <=> Acetoacetyl-[acp]. Acetyl-[acyl-carrier protein] + Malonyl-[acyl-carrier protein] <=> Acetoacetyl-[acp] + CO2 + Acyl-carrier protein (R04355, EC 2.3.1.179, 2.3.1.-). Catalysed by 3-oxoacyl-[acyl-carrier-protein] synthase II: AM609_07520; fatty acid synthase, bacteria type: AM609_06765.
(2) Acetoacetyl-[acp] <=> (3R)-3-Hydroxybutanoyl-[acyl-carrier protein]. (3R)-3-Hydroxybutanoyl-[acyl-carrier protein] + NADP+ <=> Acetoacetyl-[acp] + NADPH + H+ (R04533, EC 1.1.1.100, 2.3.1.-). Catalysed by 3-oxoacyl-[acyl-carrier protein] reductase: AM609_09355; fatty acid synthase, bacteria type: AM609_06765.
(3) (3R)-3-Hydroxybutanoyl-[acyl-carrier protein] <=> But-2-enoyl-[acyl-carrier protein]. (3R)-3-Hydroxybutanoyl-[acyl-carrier protein] <=> But-2-enoyl-[acyl-carrier protein] + H2O (R04428, EC 2.3.1.-). Catalysed by fatty acid synthase, bacteria type: AM609_06765.
(4) But-2-enoyl-[acyl-carrier protein] <=> Butyryl-[acp]. Butyryl-[acp] + NAD+ <=> But-2-enoyl-[acyl-carrier protein] + NADH + H+ (R04429, EC 2.3.1.-). Catalysed by fatty acid synthase, bacteria type: AM609_06765.
(5) Butyryl-[acp] + Malonyl-[acyl-carrier protein] <=> 3-Oxohexanoyl-[acp]. Butyryl-[acp] + Malonyl-[acyl-carrier protein] <=> 3-Oxohexanoyl-[acp] + CO2 + Acyl-carrier protein (R04952, EC 2.3.1.179, 2.3.1.-). Catalysed by 3-oxoacyl-[acyl-carrier-protein] synthase II: AM609_07520; fatty acid synthase, bacteria type: AM609_06765.
(6) 3-Oxohexanoyl-[acp] <=> (3R)-3-Hydroxyhexanoyl-[acyl-carrier protein]. (3R)-3-Hydroxyhexanoyl-[acyl-carrier protein] + NADP+ <=> 3-Oxohexanoyl-[acp] + NADPH + H+ (R04953, EC 1.1.1.100, 2.3.1.-). Catalysed by 3-oxoacyl-[acyl-carrier protein] reductase: AM609_09355; fatty acid synthase, bacteria type: AM609_06765.
(7) (3R)-3-Hydroxyhexanoyl-[acyl-carrier protein] <=> trans-Hex-2-enoyl-[acp]. (3R)-3-Hydroxyhexanoyl-[acyl-carrier protein] <=> trans-Hex-2-enoyl-[acp] + H2O (R04954, EC 2.3.1.-). Catalysed by fatty acid synthase, bacteria type: AM609_06765.
(8) trans-Hex-2-enoyl-[acp] <=> Hexanoyl-[acp]. Hexanoyl-[acp] + NAD+ <=> trans-Hex-2-enoyl-[acp] + NADH + H+ (R04955, EC 2.3.1.-). Catalysed by fatty acid synthase, bacteria type: AM609_06765.
(9) Hexanoyl-[acp] + Malonyl-[acyl-carrier protein] <=> 3-Oxooctanoyl-[acp]. Hexanoyl-[acp] + Malonyl-[acyl-carrier protein] <=> 3-Oxooctanoyl-[acp] + CO2 + Acyl-carrier protein (R04957, EC 2.3.1.179, 2.3.1.-). Catalysed by 3-oxoacyl-[acyl-carrier-protein] synthase II: AM609_07520; fatty acid synthase, bacteria type: AM609_06765.
(10) 3-Oxooctanoyl-[acp] <=> (3R)-3-Hydroxyoctanoyl-[acyl-carrier protein]. (3R)-3-Hydroxyoctanoyl-[acyl-carrier protein] + NADP+ <=> 3-Oxooctanoyl-[acp] + NADPH + H+ (R04536, EC 1.1.1.100, 2.3.1.-). Catalysed by 3-oxoacyl-[acyl-carrier protein] reductase: AM609_09355; fatty acid synthase, bacteria type: AM609_06765.
(11) (3R)-3-Hydroxyoctanoyl-[acyl-carrier protein] <=> trans-Oct-2-enoyl-[acp]. (3R)-3-Hydroxyoctanoyl-[acyl-carrier protein] <=> trans-Oct-2-enoyl-[acp] + H2O (R04537, EC 2.3.1.-). Catalysed by fatty acid synthase, bacteria type: AM609_06765.
(12) trans-Oct-2-enoyl-[acp] <=> Octanoyl-[acp]. Octanoyl-[acp] + NAD+ <=> trans-Oct-2-enoyl-[acp] + NADH + H+ (R04958, EC 2.3.1.-). Catalysed by fatty acid synthase, bacteria type: AM609_06765.
(13) Octanoyl-[acp] + Malonyl-[acyl-carrier protein] <=> 3-Oxodecanoyl-[acp]. Octanoyl-[acp] + Malonyl-[acyl-carrier protein] <=> 3-Oxodecanoyl-[acp] + CO2 + Acyl-carrier protein (R04960, EC 2.3.1.179, 2.3.1.-). Catalysed by 3-oxoacyl-[acyl-carrier-protein] synthase II: AM609_07520; fatty acid synthase, bacteria type: AM609_06765.
(14) 3-Oxodecanoyl-[acp] <=> (3R)-3-Hydroxydecanoyl-[acyl-carrier protein]. (3R)-3-Hydroxydecanoyl-[acyl-carrier protein] + NADP+ <=> 3-Oxodecanoyl-[acp] + NADPH (R04534, EC 1.1.1.100, 2.3.1.-). Catalysed by 3-oxoacyl-[acyl-carrier protein] reductase: AM609_09355; fatty acid synthase, bacteria type: AM609_06765.
(15) (3R)-3-Hydroxydecanoyl-[acyl-carrier protein] <=> trans-Dec-2-enoyl-[acp]. (3R)-3-Hydroxydecanoyl-[acyl-carrier protein] <=> trans-Dec-2-enoyl-[acp] + H2O (R04535, EC 2.3.1.-). Catalysed by fatty acid synthase, bacteria type: AM609_06765.
(16) trans-Dec-2-enoyl-[acp] <=> Decanoyl-[acp]. Decanoyl-[acp] + NAD+ <=> trans-Dec-2-enoyl-[acp] + NADH + H+ (R04961, EC 2.3.1.-). Catalysed by fatty acid synthase, bacteria type: AM609_06765.
(17) Decanoyl-[acp] + Malonyl-[acyl-carrier protein] <=> 3-Oxododecanoyl-[acp]. Decanoyl-[acp] + Malonyl-[acyl-carrier protein] <=> 3-Oxododecanoyl-[acp] + CO2 + Acyl-carrier protein (R04963, EC 2.3.1.179, 2.3.1.-). Catalysed by 3-oxoacyl-[acyl-carrier-protein] synthase II: AM609_07520; fatty acid synthase, bacteria type: AM609_06765.
(18) 3-Oxododecanoyl-[acp] <=> (3R)-3-Hydroxydodecanoyl-[acyl-carrier protein]. (3R)-3-Hydroxydodecanoyl-[acyl-carrier protein] + NADP+ <=> 3-Oxododecanoyl-[acp] + NADPH + H+ (R04964, EC 1.1.1.100, 2.3.1.-). Catalysed by 3-oxoacyl-[acyl-carrier protein] reductase: AM609_09355; fatty acid synthase, bacteria type: AM609_06765.
(19) (3R)-3-Hydroxydodecanoyl-[acyl-carrier protein] <=> trans-Dodec-2-enoyl-[acp]. (3R)-3-Hydroxydodecanoyl-[acyl-carrier protein] <=> trans-Dodec-2-enoyl-[acp] + H2O (R04965, EC 2.3.1.-). Catalysed by fatty acid synthase, bacteria type: AM609_06765.
(20) trans-Dodec-2-enoyl-[acp] <=> Dodecanoyl-[acyl-carrier protein]. Dodecanoyl-[acyl-carrier protein] + NAD+ <=> trans-Dodec-2-enoyl-[acp] + NADH + H+ (R04724, EC 2.3.1.-). Catalysed by fatty acid synthase, bacteria type: AM609_06765.
(21) Dodecanoyl-[acyl-carrier protein] + Malonyl-[acyl-carrier protein] <=> 3-Oxotetradecanoyl-[acp]. Dodecanoyl-[acyl-carrier protein] + Malonyl-[acyl-carrier protein] <=> 3-Oxotetradecanoyl-[acp] + CO2 + Acyl-carrier protein (R04726, EC 2.3.1.179, 2.3.1.-). Catalysed by 3-oxoacyl-[acyl-carrier-protein] synthase II: AM609_07520; fatty acid synthase, bacteria type: AM609_06765.
(22) 3-Oxotetradecanoyl-[acp] <=> (3R)-3-Hydroxytetradecanoyl-[acyl-carrier protein]. (3R)-3-Hydroxytetradecanoyl-[acyl-carrier protein] + NADP+ <=> 3-Oxotetradecanoyl-[acp] + NADPH + H+ (R04566, EC 1.1.1.100, 2.3.1.-). Catalysed by 3-oxoacyl-[acyl-carrier protein] reductase: AM609_09355; fatty acid synthase, bacteria type: AM609_06765.
(23) (3R)-3-Hydroxytetradecanoyl-[acyl-carrier protein] <=> trans-Tetradec-2-enoyl-[acp]. (3R)-3-Hydroxytetradecanoyl-[acyl-carrier protein] <=> trans-Tetradec-2-enoyl-[acp] + H2O (R04568, EC 2.3.1.-). Catalysed by fatty acid synthase, bacteria type: AM609_06765.
(24) trans-Tetradec-2-enoyl-[acp] <=> Tetradecanoyl-[acp]. Tetradecanoyl-[acp] + NAD+ <=> trans-Tetradec-2-enoyl-[acp] + NADH + H+ (R04966, EC 2.3.1.-). Catalysed by fatty acid synthase, bacteria type: AM609_06765.
(25) Tetradecanoyl-[acp] + Malonyl-[acyl-carrier protein] <=> 3-Oxohexadecanoyl-[acp]. Tetradecanoyl-[acp] + Malonyl-[acyl-carrier protein] <=> 3-Oxohexadecanoyl-[acp] + CO2 + Acyl-carrier protein (R04968, EC 2.3.1.179, 2.3.1.-). Catalysed by 3-oxoacyl-[acyl-carrier-protein] synthase II: AM609_07520; fatty acid synthase, bacteria type: AM609_06765.
(26) 3-Oxohexadecanoyl-[acp] <=> (3R)-3-Hydroxypalmitoyl-[acyl-carrier protein]. (3R)-3-Hydroxypalmitoyl-[acyl-carrier protein] + NADP+ <=> 3-Oxohexadecanoyl-[acp] + NADPH + H+ (R04543, EC 1.1.1.100, 2.3.1.-). Catalysed by 3-oxoacyl-[acyl-carrier protein] reductase: AM609_09355; fatty acid synthase, bacteria type: AM609_06765.
(27) (3R)-3-Hydroxypalmitoyl-[acyl-carrier protein] <=> trans-Hexadec-2-enoyl-[acp]. (3R)-3-Hydroxypalmitoyl-[acyl-carrier protein] <=> trans-Hexadec-2-enoyl-[acp] + H2O (R04544, EC 2.3.1.-). Catalysed by fatty acid synthase, bacteria type: AM609_06765.
(28) trans-Hexadec-2-enoyl-[acp] <=> Hexadecanoyl-[acp]. Hexadecanoyl-[acp] + NAD+ <=> trans-Hexadec-2-enoyl-[acp] + NADH + H+ (R04969, EC 2.3.1.-). Catalysed by fatty acid synthase, bacteria type: AM609_06765.

Valine/isoleucine biosynthesis, pyruvate => valine / 2-oxobutanoate => isoleucine (module M00019, complete in this genome)
(1) Pyruvate <=> (S)-2-Acetolactate. (S)-2-Acetolactate + CO2 <=> 2 Pyruvate (R00226, EC 2.2.1.6). Catalysed by acetolactate synthase I/II/III large subunit: AM609_03295; acetolactate synthase I/III small subunit: AM609_03300.
(2) (S)-2-Acetolactate <=> 3-Hydroxy-3-methyl-2-oxobutanoic acid (R05071, EC 1.1.1.86). Catalysed by ketol-acid reductoisomerase: AM609_03305.
(3) 3-Hydroxy-3-methyl-2-oxobutanoic acid => (R)-2,3-Dihydroxy-3-methylbutanoate. (R)-2,3-Dihydroxy-3-methylbutanoate + NADP+ <=> 3-Hydroxy-3-methyl-2-oxobutanoic acid + NADPH + H+ (R04440, EC 1.1.1.86). Catalysed by ketol-acid reductoisomerase: AM609_03305.
Alternative to steps 2-3: (S)-2-Acetolactate => (R)-2,3-Dihydroxy-3-methylbutanoate. (R)-2,3-Dihydroxy-3-methylbutanoate + NADP+ <=> (S)-2-Acetolactate + NADPH + H+ (R04439, EC 1.1.1.86). Catalysed by ketol-acid reductoisomerase: AM609_03305.
(4) (R)-2,3-Dihydroxy-3-methylbutanoate <=> 3-Methyl-2-oxobutanoic acid. (R)-2,3-Dihydroxy-3-methylbutanoate <=> 3-Methyl-2-oxobutanoic acid + H2O (R04441, EC 4.2.1.9). Catalysed by dihydroxy-acid dehydratase: AM609_11135.
(5) 3-Methyl-2-oxobutanoic acid <=> L-Valine. L-Valine + 2-Oxoglutarate <=> 3-Methyl-2-oxobutanoic acid + L-Glutamate (R01214, EC 2.6.1.42). Catalysed by branched-chain amino acid aminotransferase: AM609_03345.
(6) New starting compound: 2-Oxobutanoate <=> (S)-2-Aceto-2-hydroxybutanoate. Pyruvate + 2-Oxobutanoate <=> (S)-2-Aceto-2-hydroxybutanoate + CO2 (R08648, EC 2.2.1.6). Catalysed by acetolactate synthase I/II/III large subunit: AM609_03295; acetolactate synthase I/III small subunit: AM609_03300.
(7) (S)-2-Aceto-2-hydroxybutanoate <=> (R)-3-Hydroxy-3-methyl-2-oxopentanoate (R05069, EC 1.1.1.86). Catalysed by ketol-acid reductoisomerase: AM609_03305.
(8) (R)-3-Hydroxy-3-methyl-2-oxopentanoate => (R)-2,3-Dihydroxy-3-methylpentanoate. (R)-2,3-Dihydroxy-3-methylpentanoate + NADP+ <=> (R)-3-Hydroxy-3-methyl-2-oxopentanoate + NADPH + H+ (R05068, EC 1.1.1.86). Catalysed by ketol-acid reductoisomerase: AM609_03305.
(9) (R)-2,3-Dihydroxy-3-methylpentanoate <=> (S)-3-Methyl-2-oxopentanoic acid. (R)-2,3-Dihydroxy-3-methylpentanoate <=> (S)-3-Methyl-2-oxopentanoic acid + H2O (R05070, EC 4.2.1.9). Catalysed by dihydroxy-acid dehydratase: AM609_11135.
(10) (S)-3-Methyl-2-oxopentanoic acid <=> L-Isoleucine. L-Isoleucine + 2-Oxoglutarate <=> (S)-3-Methyl-2-oxopentanoic acid + L-Glutamate (R02199, EC 2.6.1.42). Catalysed by branched-chain amino acid aminotransferase: AM609_03345.

Glycolysis (Embden-Meyerhof pathway), glucose => pyruvate (module M00001, complete in this genome)
(1) alpha-D-Glucose <=> alpha-D-Glucose 6-phosphate. ATP + alpha-D-Glucose <=> ADP + alpha-D-Glucose 6-phosphate (R01786, EC 2.7.1.2). Catalysed by glucokinase: AM609_00165. Alternatively: Polyphosphate + alpha-D-Glucose <=> Polyphosphate + alpha-D-Glucose 6-phosphate (R02189, EC 2.7.1.63). Catalysed by polyphosphate glucokinase: AM609_02125, AM609_04965.
(2) alpha-D-Glucose 6-phosphate <=> D-Fructose 6-phosphate (R13199, EC 5.3.1.9). Catalysed by glucose-6-phosphate isomerase: AM609_06110.
(3) D-Fructose 6-phosphate <=> D-Fructose 1,6-bisphosphate. ATP + D-Fructose 6-phosphate <=> ADP + D-Fructose 1,6-bisphosphate (R00756, EC 2.7.1.11). Catalysed by 6-phosphofructokinase 1: AM609_09215; ATP-dependent phosphofructokinase / diphosphate-dependent phosphofructokinase: AM609_06665.
(4) D-Fructose 1,6-bisphosphate <=> Glycerone phosphate + D-Glyceraldehyde 3-phosphate (R01068, EC 4.1.2.13). Catalysed by fructose-bisphosphate aldolase, class I: AM609_13245; fructose-bisphosphate aldolase, class II: AM609_00940, AM609_12290.
(5) Glycerone phosphate <=> D-Glyceraldehyde 3-phosphate. D-Glyceraldehyde 3-phosphate <=> Glycerone phosphate (R01015, EC 5.3.1.1). Catalysed by triosephosphate isomerase (TIM): AM609_06045.
(6) D-Glyceraldehyde 3-phosphate <=> 3-Phospho-D-glyceroyl phosphate. D-Glyceraldehyde 3-phosphate + Orthophosphate + NAD+ <=> 3-Phospho-D-glyceroyl phosphate + NADH + H+ (R01061, EC 1.2.1.12). Catalysed by glyceraldehyde 3-phosphate dehydrogenase (phosphorylating): AM609_06035.
(7) 3-Phospho-D-glyceroyl phosphate <=> 3-Phospho-D-glycerate. ATP + 3-Phospho-D-glycerate <=> ADP + 3-Phospho-D-glyceroyl phosphate (R01512, EC 2.7.2.3). Catalysed by phosphoglycerate kinase: pgk (AM609_06040).
(8) 3-Phospho-D-glycerate <=> 2-Phospho-D-glycerate. 2-Phospho-D-glycerate <=> 3-Phospho-D-glycerate (R01518, EC 5.4.2.11). Catalysed by 2,3-bisphosphoglycerate-dependent phosphoglycerate mutase: gpmA (AM609_15280); 2,3-bisphosphoglycerate-dependent phosphoglycerate mutase: AM609_07405.
(9) 2-Phospho-D-glycerate <=> Phosphoenolpyruvate. 2-Phospho-D-glycerate <=> Phosphoenolpyruvate + H2O (R00658, EC 4.2.1.11). Catalysed by enolase 1/2/3: eno (AM609_11235).
(10) Phosphoenolpyruvate <=> Pyruvate. ATP + Pyruvate <=> ADP + Phosphoenolpyruvate (R00200, EC 2.7.1.40). Catalysed by pyruvate kinase: AM609_05875.

Deoxyribonucleotide biosynthesis, ADP/GDP/CDP/UDP => dATP/dGTP/dCTP/dUTP (module M00053, complete in this genome)
(1) ADP <=> dADP. dADP + Thioredoxin disulfide + H2O <=> Thioredoxin + ADP (R02017, EC 1.17.4.1). Catalysed by ribonucleoside-diphosphate reductase alpha chain: AM609_13535; ribonucleoside-diphosphate reductase beta chain: AM609_13475.
(2) dADP <=> dATP. ATP + dADP <=> ADP + dATP (R01137, EC 2.7.4.6). Catalysed by nucleoside-diphosphate kinase: AM609_08280.
(3) New starting compound: GDP <=> dGDP. dGDP + Thioredoxin disulfide + H2O <=> GDP + Thioredoxin (R02019, EC 1.17.4.1). Catalysed by ribonucleoside-diphosphate reductase alpha chain: AM609_13535; ribonucleoside-diphosphate reductase beta chain: AM609_13475.
(4) dGDP <=> dGTP. ATP + dGDP <=> ADP + dGTP (R01857, EC 2.7.4.6). Catalysed by nucleoside-diphosphate kinase: AM609_08280.
(5) New starting compound: CDP <=> dCDP. dCDP + Thioredoxin disulfide + H2O <=> Thioredoxin + CDP (R02024, EC 1.17.4.1). Catalysed by ribonucleoside-diphosphate reductase alpha chain: AM609_13535; ribonucleoside-diphosphate reductase beta chain: AM609_13475.
(6) dCDP <=> dCTP. ATP + dCDP <=> ADP + dCTP (R02326, EC 2.7.4.6). Catalysed by nucleoside-diphosphate kinase: AM609_08280.
(7) New starting compound: UDP <=> dUDP. dUDP + Thioredoxin disulfide + H2O <=> Thioredoxin + UDP (R02018, EC 1.17.4.1). Catalysed by ribonucleoside-diphosphate reductase alpha chain: AM609_13535; ribonucleoside-diphosphate reductase beta chain: AM609_13475.
(8) dUDP <=> dUTP. ATP + dUDP <=> ADP + dUTP (R02331, EC 2.7.4.6). Catalysed by nucleoside-diphosphate kinase: AM609_08280.

UDP-MurNAc biosynthesis, Fru-6P => UDP-MurNAc (module M00995, complete in this genome)
(1) D-Fructose 6-phosphate <=> D-Glucosamine 6-phosphate. L-Glutamine + D-Fructose 6-phosphate <=> L-Glutamate + D-Glucosamine 6-phosphate (R00768, EC 2.6.1.16). Catalysed by glutamine---fructose-6-phosphate transaminase (isomerizing): AM609_02180.
(2) D-Glucosamine 6-phosphate <=> alpha-D-Glucosamine 1-phosphate. alpha-D-Glucosamine 1-phosphate <=> D-Glucosamine 6-phosphate (R02060, EC 5.4.2.10). Catalysed by phosphoglucosamine mutase: AM609_02145.
(3) alpha-D-Glucosamine 1-phosphate <=> N-Acetyl-alpha-D-glucosamine 1-phosphate. Acetyl-CoA + alpha-D-Glucosamine 1-phosphate <=> CoA + N-Acetyl-alpha-D-glucosamine 1-phosphate (R05332, EC 2.3.1.157). Catalysed by bifunctional UDP-N-acetylglucosamine pyrophosphorylase / glucosamine-1-phosphate N-acetyltransferase: AM609_11260.
(4) N-Acetyl-alpha-D-glucosamine 1-phosphate <=> UDP-N-acetyl-alpha-D-glucosamine. UTP + N-Acetyl-alpha-D-glucosamine 1-phosphate <=> Diphosphate + UDP-N-acetyl-alpha-D-glucosamine (R00416, EC 2.7.7.23). Catalysed by bifunctional UDP-N-acetylglucosamine pyrophosphorylase / glucosamine-1-phosphate N-acetyltransferase: AM609_11260.
(5) UDP-N-acetyl-alpha-D-glucosamine <=> UDP-N-acetyl-3-(1-carboxyvinyl)-D-glucosamine. Phosphoenolpyruvate + UDP-N-acetyl-alpha-D-glucosamine <=> UDP-N-acetyl-3-(1-carboxyvinyl)-D-glucosamine + Orthophosphate (R00660, EC 2.5.1.7). Catalysed by UDP-N-acetylglucosamine 1-carboxyvinyltransferase: AM609_04610.
(6) UDP-N-acetyl-3-(1-carboxyvinyl)-D-glucosamine <=> UDP-N-acetylmuramate. UDP-N-acetylmuramate + NAD+ <=> UDP-N-acetyl-3-(1-carboxyvinyl)-D-glucosamine + NADH + H+ (R03191, EC 1.3.1.98). Catalysed by UDP-N-acetylmuramate dehydrogenase: AM609_01710. Alternatively: UDP-N-acetylmuramate + NADP+ <=> UDP-N-acetyl-3-(1-carboxyvinyl)-D-glucosamine + NADPH + H+ (R03192, EC 1.3.1.98). Catalysed by UDP-N-acetylmuramate dehydrogenase: AM609_01710.

Tryptophan biosynthesis, chorismate => tryptophan (module M00023, complete in this genome)
(1) Chorismate <=> Anthranilate. Chorismate + Ammonia <=> Anthranilate + Pyruvate + H2O (R00985, EC 4.1.3.27). Catalysed by anthranilate synthase component I: AM609_05160; anthranilate synthase component II: AM609_05155. Alternatively: Chorismate + L-Glutamine <=> Anthranilate + Pyruvate + L-Glutamate (R00986, EC 4.1.3.27). Catalysed by anthranilate synthase component I: AM609_05160; anthranilate synthase component II: AM609_05155.
(2) Anthranilate <=> N-(5-Phospho-D-ribosyl)anthranilate. N-(5-Phospho-D-ribosyl)anthranilate + Diphosphate <=> Anthranilate + 5-Phospho-alpha-D-ribose 1-diphosphate (R01073, EC 2.4.2.18). Catalysed by anthranilate phosphoribosyltransferase: AM609_05150.
(3) N-(5-Phospho-D-ribosyl)anthranilate <=> 1-(2-Carboxyphenylamino)-1-deoxy-D-ribulose 5-phosphate (R03509, EC 5.3.1.24). Catalysed by phosphoribosyl isomerase A: AM609_04085.
(4) 1-(2-Carboxyphenylamino)-1-deoxy-D-ribulose 5-phosphate <=> Indoleglycerol phosphate. 1-(2-Carboxyphenylamino)-1-deoxy-D-ribulose 5-phosphate <=> Indoleglycerol phosphate + CO2 + H2O (R03508, EC 4.1.1.48). Catalysed by indole-3-glycerol phosphate synthase: AM609_05865.
(5) Indoleglycerol phosphate <=> L-Tryptophan. L-Serine + Indoleglycerol phosphate <=> L-Tryptophan + D-Glyceraldehyde 3-phosphate + H2O (R02722, EC 4.2.1.20). Catalysed by tryptophan synthase alpha chain: AM609_05140; tryptophan synthase beta chain: AM609_05145; tryptophan synthase beta chain: AM609_10355.

Threonine biosynthesis, aspartate => homoserine => threonine (module M00018, complete in this genome)
(1) L-Aspartate <=> 4-Phospho-L-aspartate. ATP + L-Aspartate <=> ADP + 4-Phospho-L-aspartate (R00480, EC 2.7.2.4). Catalysed by aspartate kinase: AM609_13145.
(2) 4-Phospho-L-aspartate <=> L-Aspartate 4-semialdehyde. L-Aspartate 4-semialdehyde + Orthophosphate + NADP+ <=> 4-Phospho-L-aspartate + NADPH + H+ (R02291, EC 1.2.1.11). Catalysed by aspartate-semialdehyde dehydrogenase: AM609_13140.
(3) L-Aspartate 4-semialdehyde <=> L-Homoserine. L-Homoserine + NAD+ <=> L-Aspartate 4-semialdehyde + NADH + H+ (R01773, EC 1.1.1.3). Catalysed by homoserine dehydrogenase: AM609_09455. Alternatively: L-Homoserine + NADP+ <=> L-Aspartate 4-semialdehyde + NADPH + H+ (R01775, EC 1.1.1.3). Catalysed by homoserine dehydrogenase: AM609_09455.
(4) L-Homoserine <=> O-Phospho-L-homoserine. ATP + L-Homoserine <=> ADP + O-Phospho-L-homoserine (R01771, EC 2.7.1.39). Catalysed by homoserine kinase: AM609_09450.
(5) O-Phospho-L-homoserine <=> L-Threonine. O-Phospho-L-homoserine + H2O <=> L-Threonine + Orthophosphate (R01466, EC 4.2.3.1). Catalysed by threonine synthase: AM609_14265.

Ornithine biosynthesis, glutamate => ornithine (module M00028, complete in this genome)
(1) L-Glutamate <=> N-Acetyl-L-glutamate. Acetyl-CoA + L-Glutamate <=> CoA + N-Acetyl-L-glutamate (R00259, EC 2.3.1.1). Catalysed by amino-acid N-acetyltransferase: AM609_01560; glutamate N-acetyltransferase / amino-acid N-acetyltransferase: AM609_07905.
(2) N-Acetyl-L-glutamate <=> N-Acetyl-L-glutamate 5-phosphate. ATP + N-Acetyl-L-glutamate <=> ADP + N-Acetyl-L-glutamate 5-phosphate (R02649, EC 2.7.2.8). Catalysed by acetylglutamate kinase: AM609_07900.
(3) N-Acetyl-L-glutamate 5-phosphate <=> N-Acetyl-L-glutamate 5-semialdehyde. N-Acetyl-L-glutamate 5-semialdehyde + Orthophosphate + NADP+ <=> N-Acetyl-L-glutamate 5-phosphate + NADPH + H+ (R03443, EC 1.2.1.38). Catalysed by N-acetyl-gamma-glutamyl-phosphate reductase: AM609_07910.
(4) N-Acetyl-L-glutamate 5-semialdehyde <=> N-Acetylornithine. N-Acetylornithine + 2-Oxoglutarate <=> N-Acetyl-L-glutamate 5-semialdehyde + L-Glutamate (R02283, EC 2.6.1.11). Catalysed by acetylornithine/N-succinyldiaminopimelate aminotransferase: argD (AM609_07895).
(5) N-Acetylornithine <=> L-Ornithine. N-Acetylornithine + L-Glutamate <=> L-Ornithine + N-Acetyl-L-glutamate (R02282, EC 2.3.1.35). Catalysed by glutamate N-acetyltransferase / amino-acid N-acetyltransferase: AM609_07905.

Guanine ribonucleotide biosynthesis, IMP => GDP,GTP (module M00050, complete in this genome)
(1) IMP <=> Xanthosine 5'-phosphate. IMP + NAD+ + H2O <=> Xanthosine 5'-phosphate + NADH + H+ (R01130, EC 1.1.1.205). Catalysed by IMP dehydrogenase: AM609_02260, AM609_02275.
(2) Xanthosine 5'-phosphate <=> GMP. ATP + Xanthosine 5'-phosphate + Ammonia <=> AMP + Diphosphate + GMP (R01230, EC 6.3.5.2). Catalysed by GMP synthase (glutamine-hydrolysing): guaA (AM609_02325), AM609_14850, AM609_14865. Alternatively: ATP + Xanthosine 5'-phosphate + L-Glutamine + H2O <=> AMP + Diphosphate + GMP + L-Glutamate (R01231, EC 6.3.5.2). Catalysed by GMP synthase (glutamine-hydrolysing): guaA, AM609_14850, AM609_14865.
(3) GMP <=> GDP. ATP + GMP <=> ADP + GDP (R00332, EC 2.7.4.8). Catalysed by guanylate kinase: AM609_06865.
(4) GDP <=> GTP. ATP + GDP <=> ADP + GTP (R00330, EC 2.7.4.6). Catalysed by nucleoside-diphosphate kinase: AM609_08280.

Citrate cycle, second carbon oxidation, 2-oxoglutarate => oxaloacetate (module M00011, complete in this genome)
(1) 2-Oxoglutarate + Enzyme N6-(lipoyl)lysine => [Dihydrolipoyllysine-residue succinyltransferase] S-succinyldihydrolipoyllysine. 2-Oxoglutarate + Thiamin diphosphate <=> 3-Carboxy-1-hydroxypropyl-ThPP + CO2 (R00621, EC 1.2.4.2). Catalysed by multifunctional 2-oxoglutarate metabolism enzyme: kgd (AM609_09600). Then: 3-Carboxy-1-hydroxypropyl-ThPP + Enzyme N6-(lipoyl)lysine <=> [Dihydrolipoyllysine-residue succinyltransferase] S-succinyldihydrolipoyllysine + Thiamin diphosphate (R03316, EC 1.2.4.2). Catalysed by multifunctional 2-oxoglutarate metabolism enzyme: kgd. Alternatively: 2-Oxoglutarate + Enzyme N6-(lipoyl)lysine <=> [Dihydrolipoyllysine-residue succinyltransferase] S-succinyldihydrolipoyllysine + CO2 (R01700, EC 1.2.4.2). Catalysed by multifunctional 2-oxoglutarate metabolism enzyme: kgd.
(2) [Dihydrolipoyllysine-residue succinyltransferase] S-succinyldihydrolipoyllysine => Succinyl-CoA + Enzyme N6-(dihydrolipoyl)lysine. Succinyl-CoA + Enzyme N6-(dihydrolipoyl)lysine <=> CoA + [Dihydrolipoyllysine-residue succinyltransferase] S-succinyldihydrolipoyllysine (R02570, EC 2.3.1.61). Catalysed by multifunctional 2-oxoglutarate metabolism enzyme: kgd.
(3) Enzyme N6-(dihydrolipoyl)lysine <=> Enzyme N6-(lipoyl)lysine. Enzyme N6-(dihydrolipoyl)lysine + NAD+ <=> Enzyme N6-(lipoyl)lysine + NADH + H+ (R07618, EC 1.8.1.4). Catalysed by dihydrolipoyl dehydrogenase: AM609_07300.
(4) Succinyl-CoA <=> Succinate. ATP + Succinate + CoA <=> ADP + Orthophosphate + Succinyl-CoA (R00405, EC 6.2.1.5). Catalysed by succinyl-CoA synthetase alpha subunit: AM609_09200; succinyl-CoA synthetase beta subunit: AM609_09205.
(5) Succinate <=> Fumarate. Quinone + Succinate <=> Hydroquinone + Fumarate (R02164, EC 1.3.5.1). Catalysed by succinate dehydrogenase flavoprotein subunit: sdhA (AM609_02220), sdhA (AM609_10665); succinate dehydrogenase iron-sulfur subunit: AM609_02225, AM609_10670; succinate dehydrogenase cytochrome b subunit: AM609_10660.
(6) Fumarate <=> (S)-Malate. (S)-Malate <=> Fumarate + H2O (R01082, EC 4.2.1.2). Catalysed by fumarate hydratase, class II: fumC (AM609_08875).
(7) (S)-Malate <=> Oxaloacetate. (S)-Malate + NAD+ <=> Oxaloacetate + NADH + H+ (R00342, EC 1.1.1.37). Catalysed by malate dehydrogenase: AM609_09175.

Coenzyme A biosynthesis, pantothenate => CoA (module M00120, complete in this genome)
(1) Pantothenate <=> D-4'-Phosphopantothenate. ATP + Pantothenate <=> ADP + D-4'-Phosphopantothenate (R03018, EC 2.7.1.33). Catalysed by type I pantothenate kinase: AM609_02175.
(2) D-4'-Phosphopantothenate <=> (R)-4'-Phosphopantothenoyl-L-cysteine. CTP + D-4'-Phosphopantothenate + L-Cysteine <=> CMP + Diphosphate + (R)-4'-Phosphopantothenoyl-L-cysteine (R04231, EC 6.3.2.5). Catalysed by phosphopantothenoylcysteine decarboxylase / phosphopantothenate---cysteine ligase: AM609_06855.
(3) (R)-4'-Phosphopantothenoyl-L-cysteine <=> Pantetheine 4'-phosphate. (R)-4'-Phosphopantothenoyl-L-cysteine <=> Pantetheine 4'-phosphate + CO2 (R03269, EC 4.1.1.36). Catalysed by phosphopantothenoylcysteine decarboxylase / phosphopantothenate---cysteine ligase: AM609_06855.
(4) Pantetheine 4'-phosphate <=> Dephospho-CoA. ATP + Pantetheine 4'-phosphate <=> Diphosphate + Dephospho-CoA (R03035, EC 2.7.7.3). Catalysed by pantetheine-phosphate adenylyltransferase: AM609_04710.
(5) Dephospho-CoA <=> CoA. ATP + Dephospho-CoA <=> ADP + CoA (R00130, EC 2.7.1.24). Catalysed by dephospho-CoA kinase: AM609_05910.

Adenine ribonucleotide biosynthesis, IMP => ADP,ATP (module M00049, complete in this genome)
(1) IMP <=> N6-(1,2-Dicarboxyethyl)-AMP. GTP + IMP + L-Aspartate <=> GDP + Orthophosphate + N6-(1,2-Dicarboxyethyl)-AMP (R01135, EC 6.3.4.4). Catalysed by adenylosuccinate synthase: AM609_00990.
(2) N6-(1,2-Dicarboxyethyl)-AMP <=> AMP. N6-(1,2-Dicarboxyethyl)-AMP <=> Fumarate + AMP (R01083, EC 4.3.2.2). Catalysed by adenylosuccinate lyase: AM609_13410.
(3) AMP <=> ADP. ATP + AMP <=> 2 ADP (R00127, EC 2.7.4.3). Catalysed by adenylate kinase: AM609_02080.
(4) ADP <=> ATP. ATP + NDP <=> ADP + Nucleoside triphosphate (R00331, EC 2.7.4.6). Catalysed by nucleoside-diphosphate kinase: AM609_08280.

UDP-Glc biosynthesis, Glc => UDP-Glc (module M00549, complete in this genome)
(1) alpha-D-Glucose <=> alpha-D-Glucose 6-phosphate. Reaction R01786 (AM609_00165), as in step 1 of module M00001. Alternatively: Reaction R02189 (AM609_02125, AM609_04965), as in step 1 of module M00001.
(2) alpha-D-Glucose 6-phosphate <=> D-Glucose 1-phosphate. D-Glucose 1-phosphate <=> alpha-D-Glucose 6-phosphate (R00959, EC 5.4.2.2). Catalysed by phosphoglucomutase: AM609_13310.
(3) D-Glucose 1-phosphate <=> UDP-glucose. UTP + D-Glucose 1-phosphate <=> Diphosphate + UDP-glucose (R00289, EC 2.7.7.9). Catalysed by UTP--glucose-1-phosphate uridylyltransferase: AM609_05960.

Glycine cleavage system (module M00621, complete in this genome)
(1) Glycine + Lipoylprotein <=> [Protein]-S8-aminomethyldihydrolipoyllysine + CO2 (R03425, EC 1.4.4.2). Catalysed by glycine cleavage system P protein (glycine dehydrogenase): AM609_04390.
(2) [Protein]-S8-aminomethyldihydrolipoyllysine + Tetrahydrofolate <=> Dihydrolipoylprotein + 5,10-Methylenetetrahydrofolate + Ammonia (R04125, EC 2.1.2.10). Catalysed by glycine cleavage system T protein (aminomethyltransferase): AM609_04385.
(3) Dihydrolipoylprotein <=> Lipoylprotein. Dihydrolipoylprotein + NAD+ <=> Lipoylprotein + NADH + H+ (R03815, EC 1.8.1.4). Catalysed by dihydrolipoyl dehydrogenase: AM609_07300.
(4) From the substrate of step 2: Glycine + Tetrahydrofolate <=> Ammonia + 5,10-Methylenetetrahydrofolate. Glycine + Tetrahydrofolate + NAD+ <=> 5,10-Methylenetetrahydrofolate + Ammonia + CO2 + NADH + H+ (R01221, EC 1.4.1.27). Catalysed by glycine cleavage system P protein (glycine dehydrogenase): AM609_04390; dihydrolipoyl dehydrogenase: AM609_07300; glycine cleavage system T protein (aminomethyltransferase): AM609_04385; glycine cleavage system H protein: AM609_04380.

Leucine biosynthesis, 2-oxoisovalerate => 2-oxoisocaproate (module M00432, complete in this genome)
(1) 3-Methyl-2-oxobutanoic acid + Acetyl-CoA <=> alpha-Isopropylmalate. alpha-Isopropylmalate + CoA <=> Acetyl-CoA + 3-Methyl-2-oxobutanoic acid + H2O (R01213, EC 2.3.3.13). Catalysed by 2-isopropylmalate synthase: AM609_05370.
(2) alpha-Isopropylmalate => (2R,3S)-3-Isopropylmalate. alpha-Isopropylmalate <=> 2-Isopropylmaleate + H2O (R03968, EC 4.2.1.33). Catalysed by 3-isopropylmalate/(R)-2-methylmalate dehydratase large subunit: AM609_04600; 3-isopropylmalate/(R)-2-methylmalate dehydratase small subunit: AM609_04605. Then: (2R,3S)-3-Isopropylmalate <=> 2-Isopropylmaleate + H2O (R04001, EC 4.2.1.33). Catalysed by 3-isopropylmalate/(R)-2-methylmalate dehydratase large subunit: AM609_04600; 3-isopropylmalate/(R)-2-methylmalate dehydratase small subunit: AM609_04605.
(3) (2R,3S)-3-Isopropylmalate <=> 4-Methyl-2-oxopentanoate. (2R,3S)-3-Isopropylmalate + NAD+ <=> (2S)-2-Isopropyl-3-oxosuccinate + NADH + H+ (R04426, EC 1.1.1.85). Catalysed by 3-isopropylmalate dehydrogenase: AM609_03340. Then: 4-Methyl-2-oxopentanoate + CO2 <=> (2S)-2-Isopropyl-3-oxosuccinate (R01652). Non-enzymatic.

dTDP-L-Rha biosynthesis, Glc-1P => dTDP-L-Rha (module M00793, complete in this genome)
(1) D-Glucose 1-phosphate <=> dTDP-glucose. dTTP + D-Glucose 1-phosphate <=> Diphosphate + dTDP-glucose (R02328, EC 2.7.7.24). Catalysed by glucose-1-phosphate thymidylyltransferase: AM609_09995.
(2) dTDP-glucose <=> dTDP-4-oxo-6-deoxy-D-glucose. dTDP-glucose <=> dTDP-4-oxo-6-deoxy-D-glucose + H2O (R06513, EC 4.2.1.46). Catalysed by dTDP-glucose 4,6-dehydratase: AM609_10085.
(3) dTDP-4-oxo-6-deoxy-D-glucose <=> dTDP-4-dehydro-beta-L-rhamnose (R06514, EC 5.1.3.13). Catalysed by dTDP-4-dehydrorhamnose 3,5-epimerase/reductase: AM609_10000.
